One subsystem of . (ModelSEED/MicrobiomeNotebooks), a genome-scale metabolic model of Dorea longicatena DSM 13814: 3 reactions and 3 genes.
The model file names no subsystems; reactions are grouped by the subsystem or pathway that their identifiers have in BiGG, VMH, KEGG or MetaCyc, so a group may be only a fragment of its pathway.

1. ATP:D-fructose-1-phosphate 6-phosphotransferase, EC 2.7.1.56
   ATP + D-fructose-1-phosphate => ADP + H+ + D-fructose-1,6-bisphosphate  (cytosol)
   Genes: KJIPPC_00475

2. D-Fructose 1-phosphate D-glyceraldehyde-3-phosphate-lyase, EC 4.1.2.13
   D-fructose-1-phosphate <=> Glycerone-phosphate + D-Glyceraldehyde  (cytosol)
   Genes: KJIPPC_12025

3. D-Mannose 6-phosphate 1,6-phosphomutase, EC 5.4.2.8
   D-mannose-6-phosphate <=> D-Mannose1-phosphate  (cytosol)
   Genes: KJIPPC_10375

Subsystem: Fructose and mannose metabolism